# Non-homologous end-joining - Actinoplanes sp. N902-109
KEGG pathway actn03450
Organism: Actinoplanes sp. N902-109 (Prokaryotes > Bacteria > Actinomycetota > Actinoplanes)
Projected from a reference pathway through KEGG orthologs, so not all of it need apply to this organism.
Class: Genetic Information Processing > Replication and repair

Nonhomologous end joining (NHEJ) eliminates DNA double-strand breaks (DSBs) by direct ligation. NHEJ involves binding of the KU heterodimer to double-stranded DNA ends, recruitment of DNA-PKcs (MRX complex in yeast), processing of ends, and recruitment of the DNA ligase IV (LIG4)-XRCC4 complex, which brings about ligation. A recent study shows that bacteria accomplish NHEJ using just two proteins (Ku and DNA ligase), whereas eukaryotes require many factors. NHEJ repairs DSBs at all stages of the cell cycle, bringing about the ligation of two DNA DSBs without the need for sequence homology, and so is error-prone.

Genes:
  L083_0500: Ku protein [K10979]
  L083_2430: Ku protein [K10979]
  ligD (L083_1262): ATP-dependent DNA ligase [K01971; EC 6.5.1.1]
  L083_1682: DNA polymerase LigD, ligase domain protein [K01971; EC 6.5.1.1]
  L083_0502: DNA polymerase LigD, polymerase domain protein [K01971; EC 6.5.1.1]
  L083_0501: DNA polymerase LigD ligase region [K01971; EC 6.5.1.1]
